Cysteine Metabolism in an organism or community that the file does not name
Subsystem of SRR9220193.asm1 (Gibbons-Lab/2021_microbiome_course_data), a genome-scale metabolic model of an organism or community that the file does not name. It holds 17 reactions and 15 genes.
The model file names no subsystems; reactions are grouped by the subsystem or pathway that their identifiers have in BiGG, VMH, KEGG or MetaCyc, so a group may be only a fragment of its pathway.

reaction | equation | compartment | EC | gene rule | PMID
3-sulfino-alanine transaminase (irreversible) | 3-Sulfino-L-alanine + 2-Oxoglutarate + H+ ⇌ 3-Sulfinopyruvate + L-Glutamate | cytosol | 2.6.1.1 | k141_111_74 or k141_9_29 | -
Alanyl aminopeptidase (cys-gly) | Cys Gly + H2O → L-Cysteine + Glycine | cytosol | 3.4.11.1, 3.4.11.2, 3.4.11.23, 3.4.13.-, 3.4.13.18 | k141_106_57 or k141_107_29 or k141_158_21 | -
Cysteine Desulfhydrase | L-Cysteine + H2O → Hydrogen sulfide + Ammonium + Pyruvate | cytosol | 4.4.1.1, 4.4.1.28, 4.4.1.8 | k141_106_12 or k141_111_86 or k141_112_52 | -
Cysteine synthase | O-Acetyl-L-serine + Hydrogen sulfide → Acetate + L-Cysteine + H+ | cytosol | 2.5.1.47, 2.5.1.65 | k141_111_85 or k141_38_17 | -
Cysteine desulfurase | L-Cysteine ⇌ L-Alanine + Sulfur | cytosol | - | k141_106_57 | -
Cysteine transaminase | 2-Oxoglutarate + L-Cysteine → L-Glutamate + Mercaptopyruvate | cytosol | 2.6.1.1, 2.6.1.3 | k141_111_74 or k141_9_29 | -
Cysteine synthase | O-Acetyl-L-serine + Hydrogen sulfide → Acetate + L-Cysteine + H+ | cytosol | 2.5.1.47, 2.5.1.65 | k141_38_17 | -
ASPA2 | 3-Sulfino-L-alanine + 2-Oxoglutarate + H+ → 3-Sulfinopyruvate + L-Glutamate | cytosol | - | k141_9_29 | -
Sulfate adenyltransferase | ATP + GTP + H2O + Sulfate → Adenosine 5'-phosphosulfate + GDP + Phosphate + Diphosphate | cytosol | 2.7.7.4 | k141_49_109 | -
Adenylyl-sulfate kinase | Adenosine 5'-phosphosulfate + ATP → ADP + H+ + 3'-Phosphoadenylyl sulfate | cytosol | 2.7.1.25 | k141_49_109 | -
Phosphoadenylyl-sulfate reductase (thioredoxin) | 3'-Phosphoadenylyl sulfate + Reduced thioredoxin → 2 H+ + Adenosine 3',5'-bisphosphate + Sulfite + Oxidized thioredoxin | cytosol | 1.8.4.8 | k141_86_48 | -
3',5'-bisphosphate nucleotidase | H2O + Adenosine 3',5'-bisphosphate → AMP + Phosphate | cytosol | 3.1.3.7, 3.1.3.97 | k141_180_50 | -
Sulfite reductase (NADPH2) | 5 H+ + 3 NADPH + Sulfite → 3 H2O + Hydrogen sulfide + 3 NADP+ | cytosol | 1.8.1.2 | k141_64_27 | -
Serine O-acetyltransferase | Acetyl-CoA + L-Serine ⇌ O-Acetyl-L-serine + CoA | cytosol | 2.3.1.30 | k141_71_5 | -
Cysteine synthase  Thiosulfate | O-Acetyl-L-serine + Reduced thioredoxin + Thiosulfate → Acetate + L-Cysteine + H+ + Sulfite + Oxidized thioredoxin | cytosol | 2.5.1.47, 2.5.1.49, 4.2.99.8 | k141_38_17 | -
O-acetyl-L-serine sulfhydrylase | O-Acetyl-L-serine + Thiosulfate → Acetate + S-Sulfo-L-cysteine | cytosol | 2.5.1.47 | k141_111_85 or k141_111_86 or k141_38_17 | -
S-sulfo-L-cysteine sulfite lyase | 2 Reduced glutathione + S-Sulfo-L-cysteine → L-Cysteine + Oxidized glutathione + H+ + Sulfite | cytosol | - | - | -

Genes: k141_111_74, k141_9_29, k141_49_109, k141_38_17, k141_106_57, k141_107_29, k141_158_21, k141_180_50, k141_106_12, k141_111_86, k141_112_52, k141_111_85, k141_86_48, k141_71_5, k141_64_27